One subsystem of PlantCoreMetabolism v1.3.0 (Toepfer-Lab/Anatomical_Constraints_C4), a genome-scale metabolic model of an organism or community that the file does not name: 4 reactions.

1. SERINE-O-ACETTRAN-RXN:Serine O-acetyltransferase, EC 2.3.1.30
   L-Serine + ACETYL-COA => O-Acetyl-L-serine + CO-A  (cytoplasm)

2. ACSERLY-RXN:Cysteine synthase, EC 2.5.1.47
   0.15 bHS + O-Acetyl-L-serine + 0.85 H2S => Acetate + 0.15 H+ + L-Cysteine  (cytoplasm)

3. SERINE-O-ACETTRAN-RXN:Serine O-acetyltransferase, EC 2.3.1.30
   ACETYL-COA + L-Serine => CO-A + O-Acetyl-L-serine  (plastid)

4. ACSERLY-RXN:Cysteine synthase, EC 2.5.1.47
   O-Acetyl-L-serine + H2S => L-Cysteine + Acetate  (plastid)

Subsystem: cysteinebiosynthesisI